L-cysteine biosynthesis III (from L-homocysteine) in an organism or community that the file does not name
Subsystem of TRUNC_100 (petemeng/metagenomics-best-practices), a genome-scale metabolic model of an organism or community that the file does not name. It holds 6 reactions and 3 genes.

1. L-cystathionine cysteine-lyase (deaminating; 2-oxobutanoate-forming) (rxn00742_c0), EC 4.4.1.1, 4.4.1.28
   H2O + Cystathionine → NH3 + 2-Oxobutyrate + L-Cysteine  (cytosol)
   Genes: TRUNC_100__k141_12914_21 or TRUNC_100__k141_21507_10 or TRUNC_100__k141_3299_56

2. L-Cysteine hydrogen-sulfide-lyase (deaminating; pyruvate-forming) (rxn00566_c0), EC 4.4.1.1, 4.4.1.28
   H2O + L-Cysteine → Pyruvate + H+ + NH3 + H2S  (cytosol)
   Genes: TRUNC_100__k141_12914_21 or TRUNC_100__k141_21507_10 or TRUNC_100__k141_3299_56

3. L-Cystine L-Cysteine-lyase (deaminating) (rxn01735_c0), EC 4.4.1.1, 4.4.1.28
   H2O + L-Cystine ⇌ Pyruvate + NH3 + Thiocysteine  (cytosol)
   Genes: TRUNC_100__k141_12914_21 or TRUNC_100__k141_21507_10 or TRUNC_100__k141_3299_56

4. Selenomethionine methanethiol-lyase (deaminating) (rxn03263_c0), EC 4.4.1.1, 4.4.1.28
   H2O + Selenomethionine ⇌ NH3 + 2-Oxobutyrate + Methaneselenol  (cytosol)
   Genes: TRUNC_100__k141_12914_21 or TRUNC_100__k141_21507_10 or TRUNC_100__k141_3299_56

5. Selenocystathionine Lysteine-lyase (deaminating) (rxn03374_c0), EC 4.4.1.1, 4.4.1.28
   H2O + Selenocystathionine ⇌ NH3 + 2-Oxobutyrate + Selenocysteine  (cytosol)
   Genes: TRUNC_100__k141_12914_21 or TRUNC_100__k141_21507_10 or TRUNC_100__k141_3299_56

6. 2-Aminobut-2-enoate aminohydrolase (spontaneous) (rxn14167_c0), EC 4.4.1.1, 4.4.1.28
   H2O + 2-Aminobut-2-enoate → NH3 + 2-Oxobutyrate  (cytosol)
   Genes: TRUNC_100__k141_12914_21 or TRUNC_100__k141_21507_10 or TRUNC_100__k141_3299_56